One subsystem of Model exported by TranSyT software (ecunha1996/transyt_paper), a genome-scale metabolic model of an organism or community that the file does not name: 3319 reactions and 151 genes (part 20 of 20).
The model file names no subsystems; reactions are grouped by the subsystem or pathway that their identifiers have in BiGG, VMH, KEGG or MetaCyc, so a group may be only a fragment of its pathway.

3188. TI3000924
   H2O [internal] + Adenosine 5'-triphosphate [internal] + Brocillin [internal] => adenosine 5'-diphosphate [internal] + Phosphoric acid [internal] + Brocillin [external]
   Genes: OSTLU_48483 or OSTLU_35503 or OSTLU_49993 or OSTLU_28662

3189. TO3001587
   H2O [internal] + Adenosine 5'-triphosphate [internal] + Brocillin [external] => adenosine 5'-diphosphate [internal] + Phosphoric acid [internal] + Brocillin [internal]
   Genes: OSTLU_48483 or OSTLU_35503 or OSTLU_49993 or OSTLU_28662

3190. TI3000923
   H2O [internal] + Adenosine 5'-triphosphate [internal] + landomycin a [internal] => landomycin a [external] + adenosine 5'-diphosphate [internal] + Phosphoric acid [internal]
   Genes: OSTLU_48483 or OSTLU_35503 or OSTLU_49993 or OSTLU_28662

3191. TO3001586
   H2O [internal] + Adenosine 5'-triphosphate [internal] + landomycin a [external] => adenosine 5'-diphosphate [internal] + Phosphoric acid [internal] + landomycin a [internal]
   Genes: OSTLU_48483 or OSTLU_35503 or OSTLU_49993 or OSTLU_28662

3192. TI3000928
   H2O [internal] + Adenosine 5'-triphosphate [internal] + roxithromycin [internal] => roxithromycin [external] + adenosine 5'-diphosphate [internal] + Phosphoric acid [internal]
   Genes: OSTLU_48483 or OSTLU_35503 or OSTLU_46540 or OSTLU_49993 or OSTLU_28662

3193. TO3001591
   H2O [internal] + Adenosine 5'-triphosphate [internal] + roxithromycin [external] => adenosine 5'-diphosphate [internal] + roxithromycin [internal] + Phosphoric acid [internal]
   Genes: OSTLU_48483 or OSTLU_35503 or OSTLU_46540 or OSTLU_49993 or OSTLU_28662

3194. TI3000927
   H2O [internal] + Adenosine 5'-triphosphate [internal] + mycinamicin vii [internal] => mycinamicin vii [external] + adenosine 5'-diphosphate [internal] + Phosphoric acid [internal]
   Genes: OSTLU_48483 or OSTLU_35503 or OSTLU_46540 or OSTLU_49993 or OSTLU_28662

3195. TO3001590
   H2O [internal] + mycinamicin vii [external] + Adenosine 5'-triphosphate [internal] => adenosine 5'-diphosphate [internal] + Phosphoric acid [internal] + mycinamicin vii [internal]
   Genes: OSTLU_48483 or OSTLU_35503 or OSTLU_46540 or OSTLU_49993 or OSTLU_28662

3196. TI3000922
   H2O [internal] + Adenosine 5'-triphosphate [internal] + Troleandomycin [internal] => Troleandomycin [external] + adenosine 5'-diphosphate [internal] + Phosphoric acid [internal]
   Genes: OSTLU_48483 or OSTLU_35503 or OSTLU_46540 or OSTLU_49993 or OSTLU_28662

3197. TO3001585
   H2O [internal] + Troleandomycin [external] + Adenosine 5'-triphosphate [internal] => adenosine 5'-diphosphate [internal] + Phosphoric acid [internal] + Troleandomycin [internal]
   Genes: OSTLU_48483 or OSTLU_35503 or OSTLU_46540 or OSTLU_49993 or OSTLU_28662

3198. TI3000921
   H2O [internal] + bambermycin [internal] + Adenosine 5'-triphosphate [internal] => bambermycin [external] + adenosine 5'-diphosphate [internal] + Phosphoric acid [internal]
   Genes: OSTLU_48483 or OSTLU_35503 or OSTLU_49993 or OSTLU_28662

3199. TO3001584
   H2O [internal] + bambermycin [external] + Adenosine 5'-triphosphate [internal] => bambermycin [internal] + adenosine 5'-diphosphate [internal] + Phosphoric acid [internal]
   Genes: OSTLU_48483 or OSTLU_35503 or OSTLU_49993 or OSTLU_28662

3200. TI3000920
   H2O [internal] + Oxytetracycline [internal] + Adenosine 5'-triphosphate [internal] => Oxytetracycline [external] + adenosine 5'-diphosphate [internal] + Phosphoric acid [internal]
   Genes: OSTLU_48483 or OSTLU_35503 or OSTLU_49993 or OSTLU_28662

3201. TO3001583
   H2O [internal] + Oxytetracycline [external] + Adenosine 5'-triphosphate [internal] => Oxytetracycline [internal] + adenosine 5'-diphosphate [internal] + Phosphoric acid [internal]
   Genes: OSTLU_48483 or OSTLU_35503 or OSTLU_49993 or OSTLU_28662

3202. TO1107061
   Na [external] + proline betaine [external] => Na [internal] + proline betaine [internal]
   Genes: OSTLU_33799 or OSTLU_1494

3203. TI3000914
   H2O [internal] + Megalomicin C2 [internal] + Adenosine 5'-triphosphate [internal] => Megalomicin C2 [external] + adenosine 5'-diphosphate [internal] + Phosphoric acid [internal]
   Genes: OSTLU_48483 or OSTLU_35503 or OSTLU_46540 or OSTLU_49993 or OSTLU_28662

3204. TO3001577
   H2O [internal] + Megalomicin C2 [external] + Adenosine 5'-triphosphate [internal] => Megalomicin C2 [internal] + adenosine 5'-diphosphate [internal] + Phosphoric acid [internal]
   Genes: OSTLU_48483 or OSTLU_35503 or OSTLU_46540 or OSTLU_49993 or OSTLU_28662

3205. TI3000913
   H2O [internal] + Adenosine 5'-triphosphate [internal] + Hygromycin A [internal] => adenosine 5'-diphosphate [internal] + Phosphoric acid [internal] + Hygromycin A [external]
   Genes: OSTLU_48483 or OSTLU_35503 or OSTLU_49993 or OSTLU_28662

3206. TO3001576
   H2O [internal] + Adenosine 5'-triphosphate [internal] + Hygromycin A [external] => adenosine 5'-diphosphate [internal] + Hygromycin A [internal] + Phosphoric acid [internal]
   Genes: OSTLU_48483 or OSTLU_35503 or OSTLU_49993 or OSTLU_28662

3207. TI3000912
   H2O [internal] + 10-deoxymethymycin [internal] + Adenosine 5'-triphosphate [internal] => 10-deoxymethymycin [external] + adenosine 5'-diphosphate [internal] + Phosphoric acid [internal]
   Genes: OSTLU_48483 or OSTLU_35503 or OSTLU_46540 or OSTLU_49993 or OSTLU_28662

3208. TO3001575
   H2O [internal] + Adenosine 5'-triphosphate [internal] + 10-deoxymethymycin [external] => 10-deoxymethymycin [internal] + adenosine 5'-diphosphate [internal] + Phosphoric acid [internal]
   Genes: OSTLU_48483 or OSTLU_35503 or OSTLU_46540 or OSTLU_49993 or OSTLU_28662

3209. TI3000919
   H2O [internal] + D-Cycloserine [internal] + Adenosine 5'-triphosphate [internal] => D-Cycloserine [external] + adenosine 5'-diphosphate [internal] + Phosphoric acid [internal]
   Genes: OSTLU_48483 or OSTLU_35503 or OSTLU_49993 or OSTLU_28662

3210. TO3001582
   H2O [internal] + D-Cycloserine [external] + Adenosine 5'-triphosphate [internal] => D-Cycloserine [internal] + adenosine 5'-diphosphate [internal] + Phosphoric acid [internal]
   Genes: OSTLU_48483 or OSTLU_35503 or OSTLU_49993 or OSTLU_28662

3211. TI3000918
   H2O [internal] + Adenosine 5'-triphosphate [internal] + mupirocin [internal] => adenosine 5'-diphosphate [internal] + Phosphoric acid [internal] + mupirocin [external]
   Genes: OSTLU_48483 or OSTLU_35503 or OSTLU_49993 or OSTLU_28662

3212. TO3001581
   H2O [internal] + Adenosine 5'-triphosphate [internal] + mupirocin [external] => adenosine 5'-diphosphate [internal] + Phosphoric acid [internal] + mupirocin [internal]
   Genes: OSTLU_48483 or OSTLU_35503 or OSTLU_49993 or OSTLU_28662

3213. TI3000917
   H2O [internal] + Adenosine 5'-triphosphate [internal] + 2-acetamidofluorene [internal] => 2-acetamidofluorene [external] + adenosine 5'-diphosphate [internal] + Phosphoric acid [internal]
   Genes: OSTLU_48483 or OSTLU_35503 or OSTLU_49993 or OSTLU_28662

3214. TO3001580
   H2O [internal] + 2-acetamidofluorene [external] + Adenosine 5'-triphosphate [internal] => 2-acetamidofluorene [internal] + adenosine 5'-diphosphate [internal] + Phosphoric acid [internal]
   Genes: OSTLU_48483 or OSTLU_35503 or OSTLU_49993 or OSTLU_28662

3215. TI3000911
   H2O [internal] + megalomicin c1 [internal] + Adenosine 5'-triphosphate [internal] => megalomicin c1 [external] + adenosine 5'-diphosphate [internal] + Phosphoric acid [internal]
   Genes: OSTLU_48483 or OSTLU_35503 or OSTLU_46540 or OSTLU_49993 or OSTLU_28662

3216. TO3001574
   H2O [internal] + megalomicin c1 [external] + Adenosine 5'-triphosphate [internal] => megalomicin c1 [internal] + adenosine 5'-diphosphate [internal] + Phosphoric acid [internal]
   Genes: OSTLU_48483 or OSTLU_35503 or OSTLU_46540 or OSTLU_49993 or OSTLU_28662

3217. TI3000910
   H2O [internal] + Rifamycin B [internal] + Adenosine 5'-triphosphate [internal] => Rifamycin B [external] + adenosine 5'-diphosphate [internal] + Phosphoric acid [internal]
   Genes: OSTLU_48483 or OSTLU_35503 or OSTLU_49993 or OSTLU_28662

3218. TO3001573
   H2O [internal] + Rifamycin B [external] + Adenosine 5'-triphosphate [internal] => Rifamycin B [internal] + adenosine 5'-diphosphate [internal] + Phosphoric acid [internal]
   Genes: OSTLU_48483 or OSTLU_35503 or OSTLU_49993 or OSTLU_28662

3219. TI3000936
   H2O [internal] + 4,4'-Dihydroxy-2,2-diphenylbutane [internal] + Adenosine 5'-triphosphate [internal] => 4,4'-Dihydroxy-2,2-diphenylbutane [external] + adenosine 5'-diphosphate [internal] + Phosphoric acid [internal]
   Genes: OSTLU_48483 or OSTLU_35503 or OSTLU_49993 or OSTLU_28662

3220. TO3001599
   H2O [internal] + 4,4'-Dihydroxy-2,2-diphenylbutane [external] + Adenosine 5'-triphosphate [internal] => 4,4'-Dihydroxy-2,2-diphenylbutane [internal] + adenosine 5'-diphosphate [internal] + Phosphoric acid [internal]
   Genes: OSTLU_48483 or OSTLU_35503 or OSTLU_49993 or OSTLU_28662

3221. TI3000935
   H2O [internal] + Sirolimus [internal] + Adenosine 5'-triphosphate [internal] => Sirolimus [external] + adenosine 5'-diphosphate [internal] + Phosphoric acid [internal]
   Genes: OSTLU_48483 or OSTLU_35503 or OSTLU_49993 or OSTLU_28662

3222. TO3001598
   H2O [internal] + Sirolimus [external] + Adenosine 5'-triphosphate [internal] => Sirolimus [internal] + adenosine 5'-diphosphate [internal] + Phosphoric acid [internal]
   Genes: OSTLU_48483 or OSTLU_35503 or OSTLU_49993 or OSTLU_28662

3223. TI3000934
   H2O [internal] + clavulanic acid [internal] + Adenosine 5'-triphosphate [internal] => adenosine 5'-diphosphate [internal] + Phosphoric acid [internal] + clavulanic acid [external]
   Genes: OSTLU_48483 or OSTLU_35503 or OSTLU_49993 or OSTLU_28662

3224. TO3001597
   H2O [internal] + Adenosine 5'-triphosphate [internal] + clavulanic acid [external] => clavulanic acid [internal] + adenosine 5'-diphosphate [internal] + Phosphoric acid [internal]
   Genes: OSTLU_48483 or OSTLU_35503 or OSTLU_49993 or OSTLU_28662

3225. TO3001594
   H2O [internal] + Bleomycin B2 [external] + Adenosine 5'-triphosphate [internal] => Bleomycin B2 [internal] + adenosine 5'-diphosphate [internal] + Phosphoric acid [internal]
   Genes: OSTLU_48483 or OSTLU_35503 or OSTLU_49993 or OSTLU_28662

3226. TI3000931
   H2O [internal] + Bleomycin B2 [internal] + Adenosine 5'-triphosphate [internal] => Bleomycin B2 [external] + adenosine 5'-diphosphate [internal] + Phosphoric acid [internal]
   Genes: OSTLU_48483 or OSTLU_35503 or OSTLU_49993 or OSTLU_28662

3227. TO3001593
   H2O [internal] + Adenosine 5'-triphosphate [internal] + mycinamicin iv [external] => adenosine 5'-diphosphate [internal] + mycinamicin iv [internal] + Phosphoric acid [internal]
   Genes: OSTLU_48483 or OSTLU_35503 or OSTLU_46540 or OSTLU_49993 or OSTLU_28662

3228. TI3000930
   H2O [internal] + Adenosine 5'-triphosphate [internal] + mycinamicin iv [internal] => mycinamicin iv [external] + adenosine 5'-diphosphate [internal] + Phosphoric acid [internal]
   Genes: OSTLU_48483 or OSTLU_35503 or OSTLU_46540 or OSTLU_49993 or OSTLU_28662

3229. TO3001596
   H2O [internal] + Adenosine 5'-triphosphate [internal] + 13-deoxydaunorubicin [external] => adenosine 5'-diphosphate [internal] + Phosphoric acid [internal] + 13-deoxydaunorubicin [internal]
   Genes: OSTLU_48483 or OSTLU_35503 or OSTLU_50812 or OSTLU_49993 or OSTLU_28662

3230. TI3000933
   H2O [internal] + Adenosine 5'-triphosphate [internal] + 13-deoxydaunorubicin [internal] => adenosine 5'-diphosphate [internal] + Phosphoric acid [internal] + 13-deoxydaunorubicin [external]
   Genes: OSTLU_48483 or OSTLU_35503 or OSTLU_50812 or OSTLU_49993 or OSTLU_28662

3231. TO3001595
   H2O [internal] + Adenosine 5'-triphosphate [internal] + Doxycycline [external] => adenosine 5'-diphosphate [internal] + Phosphoric acid [internal] + Doxycycline [internal]
   Genes: OSTLU_48483 or OSTLU_35503 or OSTLU_49993 or OSTLU_28662

3232. TI3000932
   H2O [internal] + Adenosine 5'-triphosphate [internal] + Doxycycline [internal] => adenosine 5'-diphosphate [internal] + Phosphoric acid [internal] + Doxycycline [external]
   Genes: OSTLU_48483 or OSTLU_35503 or OSTLU_49993 or OSTLU_28662

3233. TI3002709
   H2O [internal] + Adenosine 5'-triphosphate [internal] + daidzein [internal] => daidzein [external] + adenosine 5'-diphosphate [internal] + Phosphoric acid [internal]
   Genes: OSTLU_1441 or OSTLU_992 or OSTLU_38326

3234. TI3002706
   H2O [internal] + Adenosine 5'-triphosphate [internal] + leucodelphinidin [internal] => leucodelphinidin [external] + adenosine 5'-diphosphate [internal] + Phosphoric acid [internal]
   Genes: OSTLU_1441 or OSTLU_992 or OSTLU_38326

3235. TI3002707
   H2O [internal] + Adenosine 5'-triphosphate [internal] + Homoferreirin [internal] => adenosine 5'-diphosphate [internal] + Phosphoric acid [internal] + Homoferreirin [external]
   Genes: OSTLU_1441 or OSTLU_992 or OSTLU_38326

3236. TI3002708
   H2O [internal] + Curcumin monoglucoside [internal] + Adenosine 5'-triphosphate [internal] => Curcumin monoglucoside [external] + adenosine 5'-diphosphate [internal] + Phosphoric acid [internal]
   Genes: OSTLU_1441 or OSTLU_992 or OSTLU_38326

3237. TI3002701
   H2O [internal] + Daidzein 7-O-glucoside [internal] + Adenosine 5'-triphosphate [internal] => Daidzein 7-O-glucoside [external] + adenosine 5'-diphosphate [internal] + Phosphoric acid [internal]
   Genes: OSTLU_1441 or OSTLU_992 or OSTLU_38326

3238. TI3002702
   alpha-peltatin [internal] + H2O [internal] + Adenosine 5'-triphosphate [internal] => alpha-peltatin [external] + adenosine 5'-diphosphate [internal] + Phosphoric acid [internal]
   Genes: OSTLU_1441 or OSTLU_992 or OSTLU_38326

3239. TI3002703
   H2O [internal] + Adenosine 5'-triphosphate [internal] + delphinidin 3-glucoside 5-caffoyl-glucoside [internal] => adenosine 5'-diphosphate [internal] + Phosphoric acid [internal] + delphinidin 3-glucoside 5-caffoyl-glucoside [external]
   Genes: OSTLU_1441 or OSTLU_992 or OSTLU_38326

3240. TI3002704
   H2O [internal] + 1-o-sinapoyl-beta-d-glucose [internal] + Adenosine 5'-triphosphate [internal] => 1-o-sinapoyl-beta-d-glucose [external] + adenosine 5'-diphosphate [internal] + Phosphoric acid [internal]
   Genes: OSTLU_1441 or OSTLU_992 or OSTLU_38326

3241. TI3002700
   H2O [internal] + pinobanksin [internal] + Adenosine 5'-triphosphate [internal] => pinobanksin [external] + adenosine 5'-diphosphate [internal] + Phosphoric acid [internal]
   Genes: OSTLU_1441 or OSTLU_992 or OSTLU_38326

3242. TI3002727
   H2O [internal] + Adenosine 5'-triphosphate [internal] + quercetin 3'-methyl ether [internal] => quercetin 3'-methyl ether [external] + adenosine 5'-diphosphate [internal] + Phosphoric acid [internal]
   Genes: OSTLU_1441 or OSTLU_992 or OSTLU_38326

3243. TI3002728
   H2O [internal] + Vestitol [internal] + Adenosine 5'-triphosphate [internal] => Vestitol [external] + adenosine 5'-diphosphate [internal] + Phosphoric acid [internal]
   Genes: OSTLU_1441 or OSTLU_992 or OSTLU_38326

3244. TI3002729
   H2O [internal] + Adenosine 5'-triphosphate [internal] + flavanone 7-o-glucoside [internal] => adenosine 5'-diphosphate [internal] + Phosphoric acid [internal] + flavanone 7-o-glucoside [external]
   Genes: OSTLU_1441 or OSTLU_992 or OSTLU_38326

3245. TI3002723
   H2O [internal] + Adenosine 5'-triphosphate [internal] + 12a-hydroxyrotenone [internal] => adenosine 5'-diphosphate [internal] + Phosphoric acid [internal] + 12a-hydroxyrotenone [external]
   Genes: OSTLU_1441 or OSTLU_992 or OSTLU_38326

3246. TI3002724
   H2O [internal] + Adenosine 5'-triphosphate [internal] + Rosinidin [internal] => adenosine 5'-diphosphate [internal] + Rosinidin [external] + Phosphoric acid [internal]
   Genes: OSTLU_1441 or OSTLU_992 or OSTLU_38326

3247. TI3002725
   H2O [internal] + Adenosine 5'-triphosphate [internal] + selagin [internal] => selagin [external] + adenosine 5'-diphosphate [internal] + Phosphoric acid [internal]
   Genes: OSTLU_1441 or OSTLU_992 or OSTLU_38326

3248. TO1102158
   Na [external] + N1,N12-Diacetylspermine [external] => Na [internal] + N1,N12-Diacetylspermine [internal]
   Genes: OSTLU_119678

3249. TI3002721
   8-hydroxykaempferol [internal] + H2O [internal] + Adenosine 5'-triphosphate [internal] => adenosine 5'-diphosphate [internal] + Phosphoric acid [internal] + 8-hydroxykaempferol [external]
   Genes: OSTLU_1441 or OSTLU_992 or OSTLU_38326

3250. TI3002722
   H2O [internal] + Adenosine 5'-triphosphate [internal] + formononetin [internal] => adenosine 5'-diphosphate [internal] + Phosphoric acid [internal] + formononetin [external]
   Genes: OSTLU_1441 or OSTLU_992 or OSTLU_38326

3251. TI3002716
   H2O [internal] + Flavanone 7-O-alpha-L-rhamnosyl-(1->2)-beta-D-glucoside [internal] + Adenosine 5'-triphosphate [internal] => Flavanone 7-O-alpha-L-rhamnosyl-(1->2)-beta-D-glucoside [external] + adenosine 5'-diphosphate [internal] + Phosphoric acid [internal]
   Genes: OSTLU_1441 or OSTLU_992 or OSTLU_38326

3252. TI3002717
   Quercetin 3-galactoside [internal] + H2O [internal] + Adenosine 5'-triphosphate [internal] => adenosine 5'-diphosphate [internal] + Phosphoric acid [internal] + Quercetin 3-galactoside [external]
   Genes: OSTLU_1441 or OSTLU_992 or OSTLU_38326

3253. TI3002719
   H2O [internal] + Adenosine 5'-triphosphate [internal] + Dihydrokaempferol [internal] => adenosine 5'-diphosphate [internal] + Phosphoric acid [internal] + Dihydrokaempferol [external]
   Genes: OSTLU_1441 or OSTLU_992 or OSTLU_38326

3254. TI3002712
   H2O [internal] + Adenosine 5'-triphosphate [internal] + Daphnin [internal] => Daphnin [external] + adenosine 5'-diphosphate [internal] + Phosphoric acid [internal]
   Genes: OSTLU_1441 or OSTLU_992 or OSTLU_38326

3255. TI3002714
   H2O [internal] + Adenosine 5'-triphosphate [internal] + Quercetin 4'-methyl ether [internal] => adenosine 5'-diphosphate [internal] + Phosphoric acid [internal] + Quercetin 4'-methyl ether [external]
   Genes: OSTLU_1441 or OSTLU_992 or OSTLU_38326

3256. TI3002715
   H2O [internal] + Adenosine 5'-triphosphate [internal] + Amentoflavone [internal] => adenosine 5'-diphosphate [internal] + Phosphoric acid [internal] + Amentoflavone [external]
   Genes: OSTLU_1441 or OSTLU_992 or OSTLU_38326

3257. TI3002710
   H2O [internal] + Adenosine 5'-triphosphate [internal] + veronicastroside [internal] => veronicastroside [external] + adenosine 5'-diphosphate [internal] + Phosphoric acid [internal]
   Genes: OSTLU_1441 or OSTLU_992 or OSTLU_38326

3258. TI3002711
   H2O [internal] + Adenosine 5'-triphosphate [internal] + HBA [internal] => adenosine 5'-diphosphate [internal] + HBA [external] + Phosphoric acid [internal]
   Genes: OSTLU_1441 or OSTLU_992 or OSTLU_38326

3259. TI3002745
   H2O [internal] + Adenosine 5'-triphosphate [internal] + licodione [internal] => licodione [external] + adenosine 5'-diphosphate [internal] + Phosphoric acid [internal]
   Genes: OSTLU_1441 or OSTLU_992 or OSTLU_38326

3260. TI3002746
   H2O [internal] + Adenosine 5'-triphosphate [internal] + Coumestrol [internal] => adenosine 5'-diphosphate [internal] + Phosphoric acid [internal] + Coumestrol [external]
   Genes: OSTLU_1441 or OSTLU_992 or OSTLU_38326

3261. TI3002747
   H2O [internal] + Adenosine 5'-triphosphate [internal] + flavonol [internal] => adenosine 5'-diphosphate [internal] + flavonol [external] + Phosphoric acid [internal]
   Genes: OSTLU_1441 or OSTLU_992 or OSTLU_38326

3262. TI3002748
   H2O [internal] + Adenosine 5'-triphosphate [internal] + apiforol [internal] => apiforol [external] + adenosine 5'-diphosphate [internal] + Phosphoric acid [internal]
   Genes: OSTLU_1441 or OSTLU_992 or OSTLU_38326

3263. TI3002741
   H2O [internal] + Adenosine 5'-triphosphate [internal] + 5-hydroxyferulic acid methyl ester [internal] => 5-hydroxyferulic acid methyl ester [external] + adenosine 5'-diphosphate [internal] + Phosphoric acid [internal]
   Genes: OSTLU_1441 or OSTLU_992 or OSTLU_38326

3264. TI3002743
   Biochanin A [internal] + H2O [internal] + Adenosine 5'-triphosphate [internal] => Biochanin A [external] + adenosine 5'-diphosphate [internal] + Phosphoric acid [internal]
   Genes: OSTLU_1441 or OSTLU_992 or OSTLU_38326

3265. TI3002744
   H2O [internal] + Adenosine 5'-triphosphate [internal] + 6-gingerol [internal] => adenosine 5'-diphosphate [internal] + Phosphoric acid [internal] + 6-gingerol [external]
   Genes: OSTLU_1441 or OSTLU_992 or OSTLU_38326

3266. TI3001413
   H2O [internal] + artemisinin [internal] + Adenosine 5'-triphosphate [internal] => artemisinin [external] + adenosine 5'-diphosphate [internal] + Phosphoric acid [internal]
   Genes: OSTLU_35308 or OSTLU_38326

3267. TI3002739
   H2O [internal] + phlorizin [internal] + Adenosine 5'-triphosphate [internal] => phlorizin [external] + adenosine 5'-diphosphate [internal] + Phosphoric acid [internal]
   Genes: OSTLU_1441 or OSTLU_992 or OSTLU_38326

3268. TI3002735
   H2O [internal] + Biochanin A 7-O-beta-D-glucoside 6''-O-malonate [internal] + Adenosine 5'-triphosphate [internal] => Biochanin A 7-O-beta-D-glucoside 6''-O-malonate [external] + adenosine 5'-diphosphate [internal] + Phosphoric acid [internal]
   Genes: OSTLU_1441 or OSTLU_992 or OSTLU_38326

3269. TI3002736
   H2O [internal] + Cyanidin 3-O-glucoside [internal] + Adenosine 5'-triphosphate [internal] => Cyanidin 3-O-glucoside [external] + adenosine 5'-diphosphate [internal] + Phosphoric acid [internal]
   Genes: OSTLU_1441 or OSTLU_992 or OSTLU_38326

3270. TI3002737
   H2O [internal] + Adenosine 5'-triphosphate [internal] + cis-2-Hydroxycinnamate [internal] => adenosine 5'-diphosphate [internal] + Phosphoric acid [internal] + cis-2-Hydroxycinnamate [external]
   Genes: OSTLU_1441 or OSTLU_992 or OSTLU_38326

3271. TI3002730
   H2O [internal] + Adenosine 5'-triphosphate [internal] + Apigenin 8-C-glucoside [internal] => Apigenin 8-C-glucoside [external] + adenosine 5'-diphosphate [internal] + Phosphoric acid [internal]
   Genes: OSTLU_1441 or OSTLU_992 or OSTLU_38326

3272. TI3001400
   H2O [internal] + 1-Hexadecanoyl-2-(9Z-octadecenoyl)-sn-glycero-3-phosphocholine [internal] + Adenosine 5'-triphosphate [internal] => adenosine 5'-diphosphate [internal] + Phosphoric acid [internal] + 1-Hexadecanoyl-2-(9Z-octadecenoyl)-sn-glycero-3-phosphocholine [external]
   Genes: (OSTLU_14894 and OSTLU_992) or OSTLU_48483 or OSTLU_38326 or OSTLU_49993

3273. TO1102146
   Na [external] + dimethylsulfonioacetate [external] => Na [internal] + dimethylsulfonioacetate [internal]
   Genes: OSTLU_33799 or OSTLU_1494

3274. TI3002732
   H2O [internal] + Tribuloside [internal] + Adenosine 5'-triphosphate [internal] => Tribuloside [external] + adenosine 5'-diphosphate [internal] + Phosphoric acid [internal]
   Genes: OSTLU_1441 or OSTLU_992 or OSTLU_38326

3275. TI3002733
   H2O [internal] + Adenosine 5'-triphosphate [internal] + 1-(3,4-dihydroxyphenyl)-5-hydroxy-3-decanone [internal] => 1-(3,4-dihydroxyphenyl)-5-hydroxy-3-decanone [external] + adenosine 5'-diphosphate [internal] + Phosphoric acid [internal]
   Genes: OSTLU_1441 or OSTLU_992 or OSTLU_38326

3276. TI3002740
   H2O [internal] + scoparone [internal] + Adenosine 5'-triphosphate [internal] => scoparone [external] + adenosine 5'-diphosphate [internal] + Phosphoric acid [internal]
   Genes: OSTLU_1441 or OSTLU_992 or OSTLU_38326

3277. TI3000109
   H2O [internal] + Adenosine 5'-triphosphate [internal] + alpha-Kdo-(2->8)-alpha-Kdo-(2->4)-alpha-Kdo-(2->4)-alpha-Kdo-(2->6)-lipid IVA [internal] => adenosine 5'-diphosphate [internal] + Phosphoric acid [internal] + alpha-Kdo-(2->8)-alpha-Kdo-(2->4)-alpha-Kdo-(2->4)-alpha-Kdo-(2->6)-lipid IVA [external]
   Genes: OSTLU_49993 or OSTLU_28662

3278. TI3002767
   H2O [internal] + Adenosine 5'-triphosphate [internal] + Chalconaringenin [internal] => adenosine 5'-diphosphate [internal] + Phosphoric acid [internal] + Chalconaringenin [external]
   Genes: OSTLU_1441 or OSTLU_992 or OSTLU_38326

3279. TI3002768
   H2O [internal] + Adenosine 5'-triphosphate [internal] + (5r,5ar,8ar)-5-(3,4,5-trimethoxyphenyl)-5,8,8a,9-tetrahydrofuro3',4':6,7naphtho2,3-d1,3dioxol-6(5a)-one [internal] => (5r,5ar,8ar)-5-(3,4,5-trimethoxyphenyl)-5,8,8a,9-tetrahydrofuro3',4':6,7naphtho2,3-d1,3dioxol-6(5a)-one [external] + adenosine 5'-diphosphate [internal] + Phosphoric acid [internal]
   Genes: OSTLU_1441 or OSTLU_992 or OSTLU_38326

3280. TI3000101
   H2O [internal] + dodecanoyl-(tetradecanoyl)-kdo2-lipid iv(a) [internal] + Adenosine 5'-triphosphate [internal] => dodecanoyl-(tetradecanoyl)-kdo2-lipid iv(a) [external] + adenosine 5'-diphosphate [internal] + Phosphoric acid [internal]
   Genes: OSTLU_49993 or OSTLU_28662

3281. TI3002763
   H2O [internal] + isoorientin [internal] + Adenosine 5'-triphosphate [internal] => isoorientin [external] + adenosine 5'-diphosphate [internal] + Phosphoric acid [internal]
   Genes: OSTLU_1441 or OSTLU_992 or OSTLU_38326

3282. TI3000107
   H2O [internal] + Adenosine 5'-triphosphate [internal] + alpha-Kdo-(2->4)-alpha-Kdo-(2->6)-4-P-L-Ara4N-lipid IVA [internal] => adenosine 5'-diphosphate [internal] + Phosphoric acid [internal] + alpha-Kdo-(2->4)-alpha-Kdo-(2->6)-4-P-L-Ara4N-lipid IVA [external]
   Genes: OSTLU_49993 or OSTLU_28662

3283. TI3002764
   H2O [internal] + Adenosine 5'-triphosphate [internal] + 2-phenyl-4-benzopyron [internal] => adenosine 5'-diphosphate [internal] + Phosphoric acid [internal] + 2-phenyl-4-benzopyron [external]
   Genes: OSTLU_1441 or OSTLU_992 or OSTLU_38326

3284. TI3002765
   H2O [internal] + Adenosine 5'-triphosphate [internal] + (-)-epicatechin [internal] => adenosine 5'-diphosphate [internal] + Phosphoric acid [internal] + (-)-epicatechin [external]
   Genes: OSTLU_1441 or OSTLU_992 or OSTLU_38326

3285. TI3002766
   H2O [internal] + 5,6,7,8,4'-pentamethoxyflavone [internal] + Adenosine 5'-triphosphate [internal] => 5,6,7,8,4'-pentamethoxyflavone [external] + adenosine 5'-diphosphate [internal] + Phosphoric acid [internal]
   Genes: OSTLU_1441 or OSTLU_992 or OSTLU_38326

3286. TI3002770
   H2O [internal] + Adenosine 5'-triphosphate [internal] + Gossypetin [internal] => Gossypetin [external] + adenosine 5'-diphosphate [internal] + Phosphoric acid [internal]
   Genes: OSTLU_1441 or OSTLU_992 or OSTLU_38326

3287. TI3002771
   H2O [internal] + Adenosine 5'-triphosphate [internal] + 7-o-beta-d-glucosyl-5,7,3',4'-tetrahydroxyflavone [internal] => 7-o-beta-d-glucosyl-5,7,3',4'-tetrahydroxyflavone [external] + adenosine 5'-diphosphate [internal] + Phosphoric acid [internal]
   Genes: OSTLU_1441 or OSTLU_992 or OSTLU_38326

3288. TI3002772
   H2O [internal] + Adenosine 5'-triphosphate [internal] + Caffeoyl-CoA [internal] => Caffeoyl-CoA [external] + adenosine 5'-diphosphate [internal] + Phosphoric acid [internal]
   Genes: OSTLU_1441 or OSTLU_992 or OSTLU_38326

3289. TI3002773
   H2O [internal] + Adenosine 5'-triphosphate [internal] + PHC 4'-O-glucoside [internal] => adenosine 5'-diphosphate [internal] + Phosphoric acid [internal] + PHC 4'-O-glucoside [external]
   Genes: OSTLU_1441 or OSTLU_992 or OSTLU_38326

3290. TI3002756
   H2O [internal] + tricetin [internal] + Adenosine 5'-triphosphate [internal] => tricetin [external] + adenosine 5'-diphosphate [internal] + Phosphoric acid [internal]
   Genes: OSTLU_1441 or OSTLU_992 or OSTLU_38326

3291. TI3002757
   H2O [internal] + Adenosine 5'-triphosphate [internal] + formononetin 7-o-glucoside-6''-o-malonate [internal] => formononetin 7-o-glucoside-6''-o-malonate [external] + adenosine 5'-diphosphate [internal] + Phosphoric acid [internal]
   Genes: OSTLU_1441 or OSTLU_992 or OSTLU_38326

3292. TI3002758
   H2O [internal] + Adenosine 5'-triphosphate [internal] + 5,7-Dihydroxyflavone [internal] => 5,7-Dihydroxyflavone [external] + adenosine 5'-diphosphate [internal] + Phosphoric acid [internal]
   Genes: OSTLU_1441 or OSTLU_992 or OSTLU_38326

3293. TI3002752
   H2O [internal] + Adenosine 5'-triphosphate [internal] + benzylideneacetophenone [internal] => adenosine 5'-diphosphate [internal] + benzylideneacetophenone [external] + Phosphoric acid [internal]
   Genes: OSTLU_1441 or OSTLU_992 or OSTLU_38326

3294. TI3002760
   H2O [internal] + Esculin [internal] + Adenosine 5'-triphosphate [internal] => Esculin [external] + adenosine 5'-diphosphate [internal] + Phosphoric acid [internal]
   Genes: OSTLU_1441 or OSTLU_992 or OSTLU_38326

3295. TI3002761
   H2O [internal] + anthocyanidin [internal] + Adenosine 5'-triphosphate [internal] => anthocyanidin [external] + adenosine 5'-diphosphate [internal] + Phosphoric acid [internal]
   Genes: OSTLU_1441 or OSTLU_992 or OSTLU_38326

3296. TI3002762
   H2O [internal] + luteolinidin [internal] + Adenosine 5'-triphosphate [internal] => luteolinidin [external] + adenosine 5'-diphosphate [internal] + Phosphoric acid [internal]
   Genes: OSTLU_1441 or OSTLU_992 or OSTLU_38326

3297. TI3002789
   H2O [internal] + oxyayanin b [internal] + Adenosine 5'-triphosphate [internal] => oxyayanin b [external] + adenosine 5'-diphosphate [internal] + Phosphoric acid [internal]
   Genes: OSTLU_1441 or OSTLU_992 or OSTLU_38326

3298. TI3002785
   H2O [internal] + Adenosine 5'-triphosphate [internal] + Sesamin [internal] => adenosine 5'-diphosphate [internal] + Phosphoric acid [internal] + Sesamin [external]
   Genes: OSTLU_1441 or OSTLU_992 or OSTLU_38326

3299. TI3002786
   H2O [internal] + Adenosine 5'-triphosphate [internal] + (E)-4-Propenylphenol [internal] => (E)-4-Propenylphenol [external] + adenosine 5'-diphosphate [internal] + Phosphoric acid [internal]
   Genes: OSTLU_1441 or OSTLU_992 or OSTLU_38326

3300. TO3001545
   H2O [internal] + Bacitracin [external] + Adenosine 5'-triphosphate [internal] => Bacitracin [internal] + adenosine 5'-diphosphate [internal] + Phosphoric acid [internal]
   Genes: OSTLU_48483 or OSTLU_35503 or OSTLU_49993 or OSTLU_28662

3301. TI3000118
   H2O [internal] + Bacitracin [internal] + Adenosine 5'-triphosphate [internal] => Bacitracin [external] + adenosine 5'-diphosphate [internal] + Phosphoric acid [internal]
   Genes: OSTLU_48483 or OSTLU_35503 or OSTLU_49993 or OSTLU_28662

3302. TI3002788
   H2O [internal] + Adenosine 5'-triphosphate [internal] + malvidin [internal] => malvidin [external] + adenosine 5'-diphosphate [internal] + Phosphoric acid [internal]
   Genes: OSTLU_1441 or OSTLU_992 or OSTLU_38326

3303. TI3002792
   H2O [internal] + Adenosine 5'-triphosphate [internal] + t-Anethole [internal] => adenosine 5'-diphosphate [internal] + Phosphoric acid [internal] + t-Anethole [external]
   Genes: OSTLU_1441 or OSTLU_992 or OSTLU_38326

3304. TI3002793
   H2O [internal] + Adenosine 5'-triphosphate [internal] + casuarictin [internal] => casuarictin [external] + adenosine 5'-diphosphate [internal] + Phosphoric acid [internal]
   Genes: OSTLU_1441 or OSTLU_992 or OSTLU_38326

3305. TI3002794
   H2O [internal] + Adenosine 5'-triphosphate [internal] + pelargonidin [internal] => adenosine 5'-diphosphate [internal] + pelargonidin [external] + Phosphoric acid [internal]
   Genes: OSTLU_1441 or OSTLU_992 or OSTLU_38326

3306. TI3002795
   H2O [internal] + Adenosine 5'-triphosphate [internal] + Pelargonidin 3-O-sophoroside [internal] => Pelargonidin 3-O-sophoroside [external] + adenosine 5'-diphosphate [internal] + Phosphoric acid [internal]
   Genes: OSTLU_1441 or OSTLU_992 or OSTLU_38326

3307. TI3002790
   H2O [internal] + pedunculagin [internal] + Adenosine 5'-triphosphate [internal] => pedunculagin [external] + adenosine 5'-diphosphate [internal] + Phosphoric acid [internal]
   Genes: OSTLU_1441 or OSTLU_992 or OSTLU_38326

3308. TI3002791
   H2O [internal] + Adenosine 5'-triphosphate [internal] + (+)-marmesin [internal] => (+)-marmesin [external] + adenosine 5'-diphosphate [internal] + Phosphoric acid [internal]
   Genes: OSTLU_1441 or OSTLU_992 or OSTLU_38326

3309. TI3002778
   H2O [internal] + Adenosine 5'-triphosphate [internal] + ent-epicatechin [internal] => ent-epicatechin [external] + adenosine 5'-diphosphate [internal] + Phosphoric acid [internal]
   Genes: OSTLU_1441 or OSTLU_992 or OSTLU_38326

3310. TI3002779
   H2O [internal] + Adenosine 5'-triphosphate [internal] + Isoeugenol [internal] => adenosine 5'-diphosphate [internal] + Phosphoric acid [internal] + Isoeugenol [external]
   Genes: OSTLU_1441 or OSTLU_992 or OSTLU_38326

3311. TI3000119
   H2O [internal] + iron-sulfur [internal] + Adenosine 5'-triphosphate [internal] => iron-sulfur [external] + adenosine 5'-diphosphate [internal] + Phosphoric acid [internal]
   Genes: OSTLU_49993

3312. TI3002774
   H2O [internal] + Lariciresinol [internal] + Adenosine 5'-triphosphate [internal] => Lariciresinol [external] + adenosine 5'-diphosphate [internal] + Phosphoric acid [internal]
   Genes: OSTLU_1441 or OSTLU_992 or OSTLU_38326

3313. TI3002775
   H2O [internal] + Eupatolitin [internal] + Adenosine 5'-triphosphate [internal] => Eupatolitin [external] + adenosine 5'-diphosphate [internal] + Phosphoric acid [internal]
   Genes: OSTLU_1441 or OSTLU_992 or OSTLU_38326

3314. TI3002776
   H2O [internal] + 4'''-demalonylsalvianin [internal] + Adenosine 5'-triphosphate [internal] => 4'''-demalonylsalvianin [external] + adenosine 5'-diphosphate [internal] + Phosphoric acid [internal]
   Genes: OSTLU_1441 or OSTLU_992 or OSTLU_38326

3315. TI3002777
   H2O [internal] + 3-methoxyapigenin [internal] + Adenosine 5'-triphosphate [internal] => 3-methoxyapigenin [external] + adenosine 5'-diphosphate [internal] + Phosphoric acid [internal]
   Genes: OSTLU_1441 or OSTLU_992 or OSTLU_38326

3316. TI3002781
   H2O [internal] + Adenosine 5'-triphosphate [internal] + cyanidin 5-o-glucoside [internal] => cyanidin 5-o-glucoside [external] + adenosine 5'-diphosphate [internal] + Phosphoric acid [internal]
   Genes: OSTLU_1441 or OSTLU_992 or OSTLU_38326

3317. TI3002783
   H2O [internal] + Adenosine 5'-triphosphate [internal] + cirsilineol [internal] => adenosine 5'-diphosphate [internal] + Phosphoric acid [internal] + cirsilineol [external]
   Genes: OSTLU_1441 or OSTLU_992 or OSTLU_38326

3318. TI3002784
   H2O [internal] + Adenosine 5'-triphosphate [internal] + Rhamnetin [internal] => adenosine 5'-diphosphate [internal] + Phosphoric acid [internal] + Rhamnetin [external]
   Genes: OSTLU_1441 or OSTLU_992 or OSTLU_38326

3319. TI3002780
   Phaseolin [internal] + H2O [internal] + Adenosine 5'-triphosphate [internal] => Phaseolin [external] + adenosine 5'-diphosphate [internal] + Phosphoric acid [internal]
   Genes: OSTLU_1441 or OSTLU_992 or OSTLU_38326

Subsystem: Transport